One subsystem of Lactobacillus_reuteri_MM4_1A_ (opencobra/cobratoolbox), a genome-scale metabolic model of Limosilactobacillus reuteri MM4-1A: 11 reactions and 19 genes.

- NAD+ + CoA + acetaldehyde <-> H+ + NADH + Acetyl-CoA in the cytosol. acetaldehyde dehydrogenase (acetylating) (EC 1.2.1.10), encoded by 548485.3.peg.1694.
- Acetyl-CoA + Carboxybiotin-carboxyl-carrier protein -> Holocarboxylase (biotin covalent bound to Lys residue of apoC) + Malonyl-CoA in the cytosol. Acetyl-CoA:carbon-dioxide ligase (ADP-forming), encoded by 548485.3.peg.1320 and 548485.3.peg.1321.
- phosphate + Acetyl-CoA <-> CoA + Acetyl phosphate in the cytosol. phosphotransacetylase (EC 2.3.1.8), encoded by 548485.3.peg.576.
- ATP + acetate <-> Acetyl phosphate + ADP in the cytosol. acetate kinase (EC 2.7.2.1, 2.7.2.15), encoded by 548485.3.peg.107 or 548485.3.peg.558.
- H+ + NADH + D-Glyceraldehyde <-> NAD+ + Glycerol in the cytosol. alcohol dehydrogenase (glycerol) (EC 1.1.1.21, 1.1.1.72), encoded by 548485.3.peg.1694 or 548485.3.peg.673 or 548485.3.peg.730 or 548485.3.peg.769.
- 2 Ferricytochrome c + (R)-lactate -> 2 H+ + pyruvate + 2 Ferrocytochrome C in the cytosol. D-Lactate dehydrogenase irreversible, encoded by 548485.3.peg.1073 or 548485.3.peg.147 or 548485.3.peg.208 or 548485.3.peg.298.
- 2 Ferricytochrome c + (S)-lactate <-> 2 H+ + pyruvate + 2 Ferrocytochrome C in the cytosol. L-Lactate dehydrogenase, reversible, encoded by 548485.3.peg.1106 or 548485.3.peg.1249 or (548485.3.peg.1380 and 548485.3.peg.1595) or 548485.3.peg.384 or 548485.3.peg.869.
- NAD+ + (R)-lactate <-> H+ + NADH + pyruvate in the cytosol. D-lactate dehydrogenase (EC 1.1.1.28), encoded by 548485.3.peg.1073 or 548485.3.peg.147 or 548485.3.peg.208 or 548485.3.peg.298.
- Ubiquinone-8 + (R)-lactate -> pyruvate + Ubiquinol-8 in the cytosol. D-lactate dehydrogenase, encoded by 548485.3.peg.1073 or 548485.3.peg.147 or 548485.3.peg.208 or 548485.3.peg.298.
- Ubiquinone-8 + (S)-lactate -> pyruvate + Ubiquinol-8 in the cytosol. L-Lactate dehydrogenase (ubiquinone) (EC 1.1.2.3), encoded by 548485.3.peg.1106 or 548485.3.peg.1249 or (548485.3.peg.1380 and 548485.3.peg.1595) or 548485.3.peg.384 or 548485.3.peg.869.
- Menaquinone 8 + (S)-lactate -> pyruvate + Menaquinol 8 in the cytosol. L-Lactate dehydrogenase (menaquinone) (EC 1.1.2.3), encoded by 548485.3.peg.1106 or 548485.3.peg.1249 or (548485.3.peg.1380 and 548485.3.peg.1595) or 548485.3.peg.384 or 548485.3.peg.869.

Subsystem: Pyruvate metabolism